One subsystem of Path2Models BMID000000142632, a genome-scale metabolic model of Haemophilus influenzae (strain R2846 / 12): 10 reactions and 9 genes.
The model assigns no subsystems; reactions are grouped by the KEGG pathway of their KEGG reaction, so a group may be only a fragment of its pathway. Arrows are two-way because the pipeline did not curate directions.

- ATP + 5-phosphoribosyl diphosphate <=> diphosphate(3-) + 1-(5-phospho-D-ribosyl)-ATP in the intracellular. 1-(5-phospho-D-ribosyl)-ATP:diphosphate phospho-alpha-D-ribosyl-transferase (EC 2.4.2.17), encoded by R2846_0111. KEGG R01071.
- H(+) + diphosphate(3-) + 1-(5-phosphoribosyl)-5'-AMP <=> 1-(5-phospho-D-ribosyl)-ATP + H2O in the intracellular. Phosphoribosyl-ATP pyrophosphohydrolase (EC 3.6.1.31), encoded by R2846_0104. KEGG R04035.
- 3-(imidazol-4-yl)-2-oxopropyl phosphate(2-) + L-glutamate <=> L-histidinol phosphate(1-) + 2-oxoglutarate in the intracellular. 5-Amino-2-oxopentanoate:2-oxoglutarate aminotransferase (EC 2.6.1.9), encoded by R2846_0109 or R2846_1176. KEGG R03243.
- L-histidinol(1+) + phosphate <=> L-histidinol phosphate(1-) + H2O in the intracellular. L-Histidinol-phosphate phosphohydrolase (EC 3.1.3.15), encoded by R2846_0108. KEGG R03013.
- 3-(imidazol-4-yl)-2-oxopropyl phosphate(2-) + H2O <=> D-erythro-1-(imidazol-4-yl)glycerol 3-phosphate(2-) in the intracellular. D-erythro-1-(Imidazol-4-yl)glycerol 3-phosphate hydro-lyase (EC 4.2.1.19), encoded by R2846_0108. KEGG R03457.
- H(+) + D-erythro-1-(imidazol-4-yl)glycerol 3-phosphate(2-) + 5-amino-1-(5-phospho-D-ribosyl)imidazole-4-carboxamide(2-) + L-glutamate <=> 5-[(5-phospho-1-deoxy-D-ribulos-1-ylimino)methylamino]-1-(5-phospho-D-ribosyl)imidazole-4-carboxamide + L-glutamine zwitterion in the intracellular. R04558 (EC 2.4.2.-, 4.1.3.-), encoded by R2846_0105 or R2846_0107. KEGG R04558.
- 1-(5-phospho-D-ribosyl)-5-[(5-phospho-D-ribosylamino)methylideneamino]imidazole-4-carboxamide(4-) <=> 5-[(5-phospho-1-deoxy-D-ribulos-1-ylimino)methylamino]-1-(5-phospho-D-ribosyl)imidazole-4-carboxamide in the intracellular. N-(5'-Phospho-D-ribosylformimino)-5-amino-1- (5''-phospho-D-ribosyl)-4-imidazolecarboxamide ketol-isomerase (EC 5.3.1.16), encoded by R2846_0106. KEGG R04640.
- 1-(5-phospho-D-ribosyl)-5-[(5-phospho-D-ribosylamino)methylideneamino]imidazole-4-carboxamide(4-) <=> 1-(5-phosphoribosyl)-5'-AMP + H2O in the intracellular. 1-(5-phospho-D-ribosyl)-AMP 1,6-hydrolase (EC 3.5.4.19), encoded by R2846_0104. KEGG R04037.
- H2O + L-histidinal + NAD(+) <=> 2 H(+) + NADH(2-) + L-histidine zwitterion in the intracellular. L-histidinal:NAD+ oxidoreductase (EC 1.1.1.23), encoded by R2846_0110. KEGG R01163.
- H(+) + NADH(2-) + L-histidinal <=> L-histidinol(1+) + NAD(+) in the intracellular. L-Histidinol:NAD+ oxidoreductase (EC 1.1.1.23), encoded by R2846_0110. KEGG R03012.

Genes: R2846_0111, R2846_0110, R2846_0108, R2846_0109, R2846_1176, R2846_0106, R2846_0104, R2846_0105, R2846_0107

Subsystem: Histidine metabolism